FNEF8-bin_7 (celawson87/reverseEcology): Valine, leucine and isoleucine degradation
Organism: an organism or community that the file does not name
6 reactions and 4 genes.
The model file names no subsystems; reactions are grouped by the subsystem or pathway that their identifiers have in BiGG, VMH, KEGG or MetaCyc, so a group may be only a fragment of its pathway.

1. 2 methylpropanoyl CoA enzyme N6 dihydrolipoyllysine S 2 methylpropanoyltransferase (rxn01925_c), EC 2.3.1.168
   Dihydrolipoamide + Isobutyryl-CoA ⇌ CoA + S-(2-Methylpropionyl)-dihydrolipoamide  (cytosol)
   Genes: FNEF8-bin_7_CDS_3665

2. (S)-3-Hydroxyisobutyryl-CoA hydro-lyase (rxn02949_c), EC 4.2.1.17
   H2O + Methacrylyl-CoA ⇌ (S)-3-Hydroxyisobutyryl-CoA  (cytosol)
   Genes: FNEF8-bin_7_CDS_2613

3. (2S,3S)-3-Hydroxy-2-methylbutanoyl-CoA hydro-liase (rxn02934_c), EC 4.2.1.17
   2-methyl-3-hydroxy-butyryl-CoA ⇌ H2O + Tiglyl-CoA  (cytosol)
   Genes: FNEF8-bin_7_CDS_2613

4. 3 methylbutanoyl CoA enzyme N6 dihydrolipoyllysine S 3 methylbutanoyltransferase (rxn06586_c), EC 2.3.1.168
   Dihydrolipoamide + Isovaleryl-CoA ⇌ CoA + S-(3-Methylbutanoyl)-dihydrolipoamide-E  (cytosol)
   Genes: FNEF8-bin_7_CDS_3665

5. (2S)-alpha-Leucine 2,3-aminomutase (rxn00807_c), EC 5.4.3.7
   L-Leucine ⇌ L-beta-Leucine  (cytosol)
   Genes: FNEF8-bin_7_CDS_3511 or FNEF8-bin_7_CDS_3670

6. S 2 methylbutanoyl CoA enzyme N6 dihydrolipoyllysine S 2 methylbutanoyltransferase (rxn06335_c), EC 2.3.1.168
   Dihydrolipoamide + 2-Methylbutyryl-CoA ⇌ CoA + S-(2-Methylbutanoyl)-dihydrolipoamide-E  (cytosol)
   Genes: FNEF8-bin_7_CDS_3665

Genes: FNEF8-bin_7_CDS_3665, FNEF8-bin_7_CDS_2613, FNEF8-bin_7_CDS_3511, FNEF8-bin_7_CDS_3670